Thiamine metabolism in Acinetobacter baumannii AB 1650 8
Subsystem of AGORA2 Acinetobacter baumannii AB 1650 8, a genome-scale metabolic model of Acinetobacter baumannii AB 1650 8, version 2.01. It holds 13 reactions and 14 genes.

reaction | equation | compartment | EC | gene rule | PMID
4-amino-5-hydroxymethyl-2-methylpyrimidine synthetase | 5-amino-1-(5-phospho-D-ribosyl)imidazole + Water → 4-Amino-5-hydroxymethyl-2-methylpyrimidine + glycolaldehyde + 0.5 O2 + hydrogenphosphate | cytosol | - | B746_RS0100430 | -
hydroxymethylpyrimidine kinase (ATP) | 4-Amino-5-hydroxymethyl-2-methylpyrimidine + ATP → 4-Amino-2-methyl-5-phosphomethylpyrimidine + ADP + proton | cytosol | 2.7.1.49 | B746_RS0105525 | -
phosphomethylpyrimidine kinase | 4-Amino-2-methyl-5-phosphomethylpyrimidine + ATP → 2-Methyl-4-amino-5-hydroxymethylpyrimidine diphosphate + ADP | cytosol | 2.7.4.7 | 1221250.3.1065_18.peg | -
thiamine-phosphate diphosphorylase | 2-Methyl-4-amino-5-hydroxymethylpyrimidine diphosphate + 4-Methyl-5-(2-phosphoethyl)-thiazole + proton → Diphosphate + Thiamin monophosphate | cytosol | 2.5.1.3 | B746_RS0108970 | -
thiamine-phosphate kinase | ATP + Thiamin monophosphate → ADP + Thiamine diphosphate | cytosol | 2.7.4.16 | B746_RS0116930 | -
Thiamine-phosphate diphosphorylase | 2-Methyl-4-amino-5-hydroxymethylpyrimidine diphosphate + 4-Methyl-5-[2-(phosphonooxy)ethyl]-1,3-thiazole-2-carboxylate + 2 proton ⇌ Carbon dioxide + Diphosphate + Thiamin monophosphate | cytosol | - | 1221250.3.1757_5.peg | -
4-amino-2-methyl-5-phosphomethylpyrimidine synthetase | 5-amino-1-(5-phospho-D-ribosyl)imidazole + Water + Nicotinamide adenine dinucleotide → 4-Amino-2-methyl-5-phosphomethylpyrimidine + 2 Formate + 3 proton + Nicotinamide adenine dinucleotide - reduced | cytosol | - | - | -
4-amino-2-methyl-5-phosphomethylpyrimidine synthetase | 5-amino-1-(5-phospho-D-ribosyl)imidazole + S-Adenosyl-L-methionine → 4-Amino-2-methyl-5-phosphomethylpyrimidine + carbon monoxide + 5-Deoxyadenosine + Formate + 2 proton + L-methionine | cytosol | - | 1221250.3.81_16.peg | -
Glycine oxidase | Glycine + O2 → Hydrogen peroxide + Iminoglycine | cytosol | 1.4.3.19 | 1221250.3.1428.peg | -
Thiazole synthase | 1-deoxy-D-xylulose 5-phosphate + Iminoglycine + Thiocarboxy-[ThiS protein] ⇌ 2-[(2R,5Z)-2-Carboxy-4-methylthiazol-5(2H)-ylidene]ethyl phosphate + 2 Water + proton + [ThiS protein] | cytosol | - | 1221250.3.1346.peg | -
Glycine oxidase | Glycine + Water + O2 → glyoxylate + Hydrogen peroxide + Ammonium | cytosol | 1.4.3.19, 1.4.3.3 | B746_RS0107355 | -
hydroxyethylthiazole kinase | 4-Methyl-5-(2-hydroxyethyl)-thiazole + ATP → 4-Methyl-5-(2-phosphoethyl)-thiazole + ADP + proton | cytosol | 2.7.1.50 | B746_RS0118045 | -
thiazole phosphate synthesis | ATP + L-cysteine + 1-deoxy-D-xylulose 5-phosphate + L-tyrosine → 4-Hydroxy-benzyl alcohol + 4-Methyl-5-(2-phosphoethyl)-thiazole + L-alanine + AMP + Carbon dioxide + Water + proton + Diphosphate | cytosol | - | B746_RS0106940 and unknown genes and B746_RS0105110 and B746_RS0106945 | -

Genes: B746_RS0100430, 1221250.3.81_16.peg, 1221250.3.1346.peg, 1221250.3.1428.peg, B746_RS0107355, B746_RS0118045, B746_RS0105525, 1221250.3.1065_18.peg, B746_RS0106940, B746_RS0105110, B746_RS0106945, B746_RS0116930, B746_RS0108970, 1221250.3.1757_5.peg